A KEGG organism pathway
Organism: Haliaeetus leucocephalus (bald eagle) (Eukaryotes > Animals > Birds > Accipitriformes)
Genes are placed on KEGG's reference pathway by orthology. The organism may not use every step.
Only part of this genome's gene assignments is listed here. (part 12 of 13)

## Further reactions
(R)-Lactaldehyde <=> Methylglyoxal. (R)-Lactaldehyde + NAD+ <=> Methylglyoxal + NADH + H+ (R02527, EC 1.1.1.79). Catalysed by glyoxylate/hydroxypyruvate reductase: GRHPR.
(R)-S-Lactoylglutathione <=> Methylglyoxal. (R)-S-Lactoylglutathione <=> Glutathione + Methylglyoxal (R02530, EC 4.4.1.5). Catalysed by lactoylglutathione lyase: GLO1 (104840302).
Prostaglandin F2alpha <=> Prostaglandin E2. Prostaglandin F2alpha + NADP+ <=> Prostaglandin E2 + NADPH + H+ (R02581, EC 1.1.1.184, 1.1.1.189). Catalysed by carbonyl reductase 1: 104839817.
Prostaglandin E2 <=> Prostaglandin H2. Prostaglandin H2 <=> Prostaglandin E2 (R02265, EC 5.3.99.3). Catalysed by microsomal prostaglandin-E synthase 2: PTGES2 (104833939); microsomal prostaglandin-E synthase 1: PTGES (104833913); cytosolic prostaglandin-E synthase: PTGES3 (104830355).
N-Trimethyl-2-aminoethylphosphonate <=> CMP-N-trimethyl-2-aminoethylphosphonate. CTP + N-Trimethyl-2-aminoethylphosphonate <=> Diphosphate + CMP-N-trimethyl-2-aminoethylphosphonate (R02590, EC 2.7.7.15). Catalysed by choline-phosphate cytidylyltransferase: PCYT1B, PCYT1A.
CMP-N-trimethyl-2-aminoethylphosphonate <=> Diacylglyceryl-N-trimethyl-2-aminoethylphosphonate. CMP-N-trimethyl-2-aminoethylphosphonate + 1,2-Diacyl-sn-glycerol <=> CMP + Diacylglyceryl-N-trimethyl-2-aminoethylphosphonate (R04922, EC 2.7.8.2). Catalysed by diacylglycerol cholinephosphotransferase: CHPT1; choline/ethanolamine phosphotransferase: CEPT1.
beta-D-Fructose 2,6-bisphosphate <=> beta-D-Fructose 6-phosphate. beta-D-Fructose 2,6-bisphosphate + H2O <=> beta-D-Fructose 6-phosphate + Orthophosphate (R02731, EC 3.1.3.46). Catalysed by 6-phosphofructo-2-kinase / fructose-2,6-biphosphatase 3: PFKFB3 (104840218); fructose-2,6-bisphosphatase: TIGAR (104836720).
beta-D-Fructose 6-phosphate <=> alpha-D-Glucose 6-phosphate. alpha-D-Glucose 6-phosphate <=> beta-D-Fructose 6-phosphate (R02740, EC 5.3.1.9). Catalysed by glucose-6-phosphate isomerase: GPI.
2-Deoxy-D-ribose 1-phosphate <=> 2-Deoxy-D-ribose 5-phosphate (R02749, EC 5.4.2.7). Catalysed by phosphoglucomutase / phosphopentomutase: PGM2.
2-Deoxy-D-ribose 5-phosphate <=> D-Glyceraldehyde 3-phosphate. 2-Deoxy-D-ribose 5-phosphate <=> D-Glyceraldehyde 3-phosphate + Acetaldehyde (R01066, EC 4.1.2.4). Catalysed by deoxyribose-phosphate aldolase: DERA (104830907).
2-Deoxy-D-ribose 5-phosphate <=> Deoxyribose. 2-Deoxy-D-ribose 5-phosphate + ADP <=> Deoxyribose + ATP (R02750, EC 2.7.1.15). Catalysed by ribokinase: RBKS.
3-Oxoacyl-[acyl-carrier protein] <=> (3R)-3-Hydroxyacyl-[acyl-carrier protein]. (3R)-3-Hydroxyacyl-[acyl-carrier protein] + NADP+ <=> 3-Oxoacyl-[acyl-carrier protein] + NADPH + H+ (R02767, EC 1.1.1.-). Catalysed by carbonyl reductase 4 / 3-oxoacyl-[acyl-carrier protein] reductase beta subunit: CBR4.
P1,P4-Bis(5'-xanthosyl) tetraphosphate <=> XTP. P1,P4-Bis(5'-xanthosyl) tetraphosphate + H2O <=> XTP + Xanthosine 5'-phosphate (R02805, EC 3.6.1.17). Catalysed by bis(5'-nucleosidyl)-tetraphosphatase: NUDT2.
XTP <=> Xanthosine 5'-phosphate. XTP + H2O <=> Xanthosine 5'-phosphate + Diphosphate (R02720, EC 3.6.1.66). Catalysed by XTP/dITP diphosphohydrolase: ITPA.
5-Hydroxyindoleacetaldehyde <=> Serotonin. Serotonin + H2O + Oxygen <=> 5-Hydroxyindoleacetaldehyde + Ammonia + Hydrogen peroxide (R02908, EC 1.4.3.4). Catalysed by monoamine oxidase: 104834194, 104834195.
Pantetheine <=> Pantetheine 4'-phosphate. ATP + Pantetheine <=> ADP + Pantetheine 4'-phosphate (R02971, EC 2.7.1.33). Catalysed by type II pantothenate kinase: PANK1, PANK3, PANK2.
Leukotriene B4 <=> Leukotriene A4. Leukotriene A4 + H2O <=> Leukotriene B4 (R03057, EC 3.3.2.6). Catalysed by leukotriene-A4 hydrolase: LTA4H (104828297).
Leukotriene A4 <=> 5(S)-HPETE. 5(S)-HPETE <=> Leukotriene A4 + H2O (R03058, EC 1.13.11.34). Catalysed by arachidonate 5-lipoxygenase: ALOX5 (104829333).
5(S)-HPETE <=> Arachidonate. Arachidonate + Oxygen <=> 5(S)-HPETE (R01595, EC 1.13.11.34). Catalysed by arachidonate 5-lipoxygenase: ALOX5.
5(S)-HPETE <=> 5(S)-HETE. 2 Glutathione + 5(S)-HPETE <=> Glutathione disulfide + 5(S)-HETE + H2O (R07034, EC 1.11.1.12). Catalysed by phospholipid-hydroperoxide glutathione peroxidase: GPX4.
Leukotriene C4 <=> Leukotriene A4. Leukotriene A4 + Glutathione <=> Leukotriene C4 (R03059, EC 4.4.1.20). Catalysed by leukotriene-C4 synthase: 104838888, LTC4S (104838891).
3-Mercaptolactate <=> Mercaptopyruvate. 3-Mercaptolactate + NAD+ <=> Mercaptopyruvate + NADH + H+ (R03104, EC 1.1.1.27). Catalysed by L-lactate dehydrogenase: 104829545, LDHB.
N-Formyl-L-aspartate <=> L-Aspartate. N-Formyl-L-aspartate + H2O <=> Formate + L-Aspartate (R00526, EC 3.5.1.15). Catalysed by aspartoacylase: ASPA.
4-Trimethylammoniobutanal <=> 4-Trimethylammoniobutanoate. 4-Trimethylammoniobutanal + NAD+ + H2O <=> 4-Trimethylammoniobutanoate + NADH + H+ (R03283, EC 1.2.1.3, 1.2.1.47). Catalysed by aldehyde dehydrogenase (NAD+): ALDH3A2, 104835780, ALDH2; aldehyde dehydrogenase family 9 member A1: ALDH9A1; aldehyde dehydrogenase family 7 member A1: ALDH7A1.
4-Trimethylammoniobutanoate <=> Carnitine. 4-Trimethylammoniobutanoate + 2-Oxoglutarate + Oxygen <=> Carnitine + Succinate + CO2 (R02397, EC 1.14.11.1). Catalysed by gamma-butyrobetaine dioxygenase: BBOX1 (104829466).
Pseudouridine <=> Pseudouridine 5'-phosphate. ATP + Pseudouridine <=> ADP + Pseudouridine 5'-phosphate (R03315, EC 2.7.1.83). Catalysed by pseudouridylate synthase / pseudouridine kinase: 104830974.
D-myo-Inositol 1,3-bisphosphate <=> Inositol 1-phosphate. D-myo-Inositol 1,3-bisphosphate + H2O <=> Inositol 1-phosphate + Orthophosphate (R03330, EC 3.1.3.64). Catalysed by myotubularin: MTM1.
Protein lysine <=> Procollagen 5-hydroxy-L-lysine. Protein lysine + 2-Oxoglutarate + Oxygen <=> Procollagen 5-hydroxy-L-lysine + Succinate + CO2 (R03376, EC 1.14.11.4). Catalysed by procollagen-lysine,2-oxoglutarate 5-dioxygenase 1: PLOD1 (104837882); procollagen-lysine,2-oxoglutarate 5-dioxygenase 2: PLOD2 (104832303).
Procollagen 5-hydroxy-L-lysine <=> 5-(D-Galactosyloxy)-L-lysine-procollagen. UDP-alpha-D-galactose + Procollagen 5-hydroxy-L-lysine <=> UDP + 5-(D-Galactosyloxy)-L-lysine-procollagen (R03380, EC 2.4.1.50). Catalysed by collagen beta-1,O-galactosyltransferase: COLGALT1 (104832575), COLGALT2 (104840014).
L-Hydroxylysine <=> 5-Phosphooxy-L-lysine. GTP + L-Hydroxylysine <=> GDP + 5-Phosphooxy-L-lysine (R03378, EC 2.7.1.81). Catalysed by hydroxylysine kinase: HYKK (104834411).
5-Phosphooxy-L-lysine <=> L-2-Aminoadipate 6-semialdehyde. 5-Phosphooxy-L-lysine + H2O <=> L-2-Aminoadipate 6-semialdehyde + Ammonia + Orthophosphate (R10270, EC 4.2.3.134). Catalysed by 5-phosphonooxy-L-lysine phospho-lyase: PHYKPL (104838878).
1-(1-Alkenyl)-sn-glycero-3-phosphoethanolamine <=> sn-Glycero-3-phosphoethanolamine. 1-(1-Alkenyl)-sn-glycero-3-phosphoethanolamine + H2O <=> Aldehyde + sn-Glycero-3-phosphoethanolamine (R03415, EC 3.3.2.2). Catalysed by alkenylglycerophosphocholine hydrolase: TMEM86A (104829602).
N6,N6,N6-Trimethyl-L-lysine <=> (3S)-3-Hydroxy-N6,N6,N6-trimethyl-L-lysine. N6,N6,N6-Trimethyl-L-lysine + 2-Oxoglutarate + Oxygen <=> (3S)-3-Hydroxy-N6,N6,N6-trimethyl-L-lysine + Succinate + CO2 (R03451, EC 1.14.11.8). Catalysed by trimethyllysine dioxygenase: TMLHE (104832749).
1D-myo-Inositol 3,4,5,6-tetrakisphosphate <=> 1D-myo-Inositol 1,3,4,5,6-pentakisphosphate. ATP + 1D-myo-Inositol 3,4,5,6-tetrakisphosphate <=> ADP + 1D-myo-Inositol 1,3,4,5,6-pentakisphosphate (R03479, EC 2.7.1.134). Catalysed by inositol-1,3,4-trisphosphate 5/6-kinase / inositol-tetrakisphosphate 1-kinase: ITPK1.
Phylloquinone <=> Vitamin K1 epoxide. Phylloquinone + Oxidized dithiothreitol + H2O <=> Vitamin K1 epoxide + Dithiothreitol (R03511, EC 1.17.4.4). Catalysed by vitamin-K-epoxide reductase (warfarin-sensitive): VKORC1L1 (104835547).
2-Hydroxyglutarate <=> 2-Oxoglutarate. 2-Hydroxyglutarate + FAD <=> 2-Oxoglutarate + FADH2 (R03534, EC 1.1.99.2). Catalysed by 2-hydroxyglutarate dehydrogenase: L2HGDH (104839518).
Carbamate <=> Carbamoyl phosphate. ATP + Carbamate <=> ADP + Carbamoyl phosphate (R01395, EC 6.3.5.5). Catalysed by carbamoyl-phosphate synthase / aspartate carbamoyltransferase / dihydroorotase: CAD.
L-Selenocysteine <=> L-Alanine + Hydrogen selenide. L-Selenocysteine + Reduced acceptor <=> Hydrogen selenide + L-Alanine + Acceptor (R03599, EC 4.4.1.16). Catalysed by selenocysteine lyase: SCLY (104827853).
Hydrogen selenide <=> Selenophosphoric acid. ATP + Hydrogen selenide + H2O <=> AMP + Selenophosphoric acid + Orthophosphate (R03595, EC 2.7.9.3). Catalysed by selenide, water dikinase: SEPHS1 (104840193).
Selenophosphoric acid <=> L-Selenocysteinyl-tRNA(Sec). O-Phosphoseryl-tRNA(Sec) + Selenophosphoric acid + H2O <=> L-Selenocysteinyl-tRNA(Sec) + 2 Orthophosphate (R08224, EC 2.9.1.2). Catalysed by O-phospho-L-seryl-tRNASec:L-selenocysteinyl-tRNA synthase: SEPSECS (104837641).
Linoleate <=> Phosphatidylcholine. Phosphatidylcholine + H2O <=> 1-Acyl-sn-glycero-3-phosphocholine + Linoleate (R07064, EC 3.1.1.4). Catalysed by secretory phospholipase A2: PLA2G12A, 104831681, PLA2G1B, 104837855, 104838002, PLA2G10, PLA2G12B; cytosolic phospholipase A2: 104839654, 104839736, 104839738; calcium-independent phospholipase A2: PLA2G6.
Glutaminyl-tRNA <=> L-Glutamine. ATP + L-Glutamine + tRNA(Gln) <=> AMP + Diphosphate + Glutaminyl-tRNA (R03652, EC 6.1.1.18). Catalysed by glutaminyl-tRNA synthetase: QARS1 (104835447).
L-Dopachrome <=> 5,6-Dihydroxyindole-2-carboxylate (R03673, EC 5.3.3.12). Catalysed by dopachrome tautomerase: DCT (104838513).
5,6-Dihydroxyindole-2-carboxylate <=> 5,6-Indolequinone-2-carboxylic acid. 2 5,6-Dihydroxyindole-2-carboxylate + Oxygen <=> 2 5,6-Indolequinone-2-carboxylic acid + 2 H2O (R08965, EC 1.14.18.-). Catalysed by tyrosinase-related protein 1: TYRP1 (104828429).
5,6-Dihydroxyindole <=> Indole-5,6-quinone. 2 5,6-Dihydroxyindole + Oxygen <=> 2 Indole-5,6-quinone + 2 H2O (R04884, EC 1.14.18.1). Catalysed by tyrosinase: TYR.
2-Dehydro-3-deoxy-L-fuconate <=> L-Fuconate. L-Fuconate <=> 2-Dehydro-3-deoxy-L-fuconate + H2O (R03688, EC 4.2.1.68). Catalysed by L-fuconate dehydratase: ENOSF1 (104836055).
Aminoacetone <=> Methylglyoxal. Aminoacetone + H2O + Oxygen <=> Methylglyoxal + Ammonia + Hydrogen peroxide (R02529, EC 1.4.3.21, 1.4.3.4). Catalysed by monoamine oxidase: 104834194, 104834195; primary-amine oxidase: 104842956, 104843052, 104843053.
Linoleoyl-CoA <=> gamma-Linolenoyl-CoA. Linoleoyl-CoA + 2 Ferrocytochrome b5 + Oxygen + 2 H+ <=> gamma-Linolenoyl-CoA + 2 Ferricytochrome b5 + 2 H2O (R03814, EC 1.14.19.3). Catalysed by acyl-CoA 6-desaturase (Delta-6 desaturase): FADS2 (104829423).
Tryparedoxin <=> Tryparedoxin disulfide. 2'-Deoxyribonucleoside diphosphate + Tryparedoxin disulfide + H2O <=> Ribonucleoside diphosphate + Tryparedoxin (R08363, EC 1.17.4.1). Catalysed by ribonucleoside-diphosphate reductase subunit M1: RRM1; ribonucleoside-diphosphate reductase subunit M2: RRM2, RRM2B.
Protein lysine <=> Protein N6-methyl-L-lysine. Protein lysine + S-Adenosyl-L-methionine <=> Protein N6-methyl-L-lysine + S-Adenosyl-L-homocysteine (R03875, EC 2.1.1.354, 2.1.1.355, 2.1.1.356, 2.1.1.357, 2.1.1.359, 2.1.1.360, 2.1.1.361, 2.1.1.364, 2.1.1.367, 2.1.1.370, 2.1.1.371, 2.1.1.60). Catalysed by [histone H3]-lysine9 N-methyltransferase (ecotropic virus integration site 1 protein): MECOM (104835074); [histone H3]-lysine4 N-trimethyltransferase ASH1L: ASH1L (104829641); [histone H3]-lysine4 N-trimethyltransferase MLL1: KMT2A (104836373); [histone H3]-lysine4 N-trimethyltransferase MLL2: KMT2D (104831179); [histone H3]-lysine4 N-trimethyltransferase MLL3: KMT2C (104843220); [histone H3]-lysine4 N-trimethyltransferase MLL5: KMT2E (104840156); [histone H3]-lysine9 N-trimethyltransferase SUV39H: SUV39H2 (104840187); [histone H3]-lysine9 N-trimethyltransferase EHMT: EHMT1 (104833972); [histone H3]-lysine4 N-trimethyltransferase SETD1: SETD1B (104840889); [histone H3]-lysine36 N-trimethyltransferase: SETD2 (104829204); [histone H3]-lysine36 N-dimethyltransferase NSD2: NSD2 (104837907); [histone H3]-lysine4 N-dimethyltransferase / [histone H3]-lysine27 N-dimethyltransferase: NSD3 (104828806); [histone H3]-lysine4/36 N-trimethyltransferase SMYD: SMYD3 (104828930), SMYD2 (104837347), SMYD1 (104840062); [histone H3]-lysine79 N-trimethyltransferase: DOT1L (104831211); [histone H4]-lysine20 N-methyltransferase SETD8: KMT5A (104840920); [histone H3]-lysine27 N-trimethyltransferase EZH2: EZH2 (104828376); [histone H3]-lysine4 N-methyltransferase: SETD7 (104841757); [histone H3]-lysine9 N-trimethyltransferase PRDM2: PRDM2 (104837870); [histone H3]-lysine36 N-dimethyltransferase SETMAR: 104833635; [histone H3]-lysine36 N-dimethyltransferase NSD1: NSD1 (104838967); [histone H3]-lysine27 N-trimethyltransferase EZH1: EZH1 (104842949); [histone H3]-lysine9 N-trimethyltransferase SETDB2: SETDB2 (104841595); calmodulin-lysine N-methyltransferase: CAMKMT (104837424); [histone H4]-lysine20 N-methyltransferase PRDM6: PRDM6 (104828186); [histone H3]-lysine9 N-methyltransferase: PRDM16 (104832012).
Protein N6-methyl-L-lysine <=> Protein N6,N6-dimethyl-L-lysine. S-Adenosyl-L-methionine + Protein N6-methyl-L-lysine <=> S-Adenosyl-L-homocysteine + Protein N6,N6-dimethyl-L-lysine (R04866, EC 2.1.1.354, 2.1.1.355, 2.1.1.356, 2.1.1.357, 2.1.1.359, 2.1.1.360, 2.1.1.362, 2.1.1.370, 2.1.1.371, 2.1.1.60). Catalysed by [histone H3]-lysine4 N-trimethyltransferase ASH1L: ASH1L; [histone H3]-lysine4 N-trimethyltransferase MLL1: KMT2A; [histone H3]-lysine4 N-trimethyltransferase MLL2: KMT2D; [histone H3]-lysine4 N-trimethyltransferase MLL3: KMT2C; [histone H3]-lysine4 N-trimethyltransferase MLL5: KMT2E; [histone H3]-lysine9 N-trimethyltransferase SUV39H: SUV39H2; [histone H3]-lysine9 N-trimethyltransferase EHMT: EHMT1; [histone H3]-lysine4 N-trimethyltransferase SETD1: SETD1B; [histone H3]-lysine36 N-trimethyltransferase: SETD2; [histone H3]-lysine36 N-dimethyltransferase NSD2: NSD2; [histone H3]-lysine4 N-dimethyltransferase / [histone H3]-lysine27 N-dimethyltransferase: NSD3; [histone H3]-lysine4/36 N-trimethyltransferase SMYD: SMYD3, SMYD2, SMYD1; [histone H3]-lysine79 N-trimethyltransferase: DOT1L; [histone H4]-N-methyl-L-lysine20 N-methyltransferase: KMT5B (104828682); [histone H3]-lysine27 N-trimethyltransferase EZH2: EZH2; [histone H3]-lysine9 N-trimethyltransferase PRDM2: PRDM2; [histone H3]-lysine36 N-dimethyltransferase SETMAR: 104833635; [histone H3]-lysine36 N-dimethyltransferase NSD1: NSD1; [histone H3]-lysine27 N-trimethyltransferase EZH1: EZH1; [histone H3]-lysine9 N-trimethyltransferase SETDB2: SETDB2; calmodulin-lysine N-methyltransferase: CAMKMT.
Protein N6,N6-dimethyl-L-lysine <=> Protein N6,N6,N6-trimethyl-L-lysine. S-Adenosyl-L-methionine + Protein N6,N6-dimethyl-L-lysine <=> S-Adenosyl-L-homocysteine + Protein N6,N6,N6-trimethyl-L-lysine (R04867, EC 2.1.1.354, 2.1.1.355, 2.1.1.356, 2.1.1.359, 2.1.1.360, 2.1.1.366, 2.1.1.60). Catalysed by [histone H3]-lysine4 N-trimethyltransferase ASH1L: ASH1L; [histone H3]-lysine4 N-trimethyltransferase MLL1: KMT2A; [histone H3]-lysine4 N-trimethyltransferase MLL2: KMT2D; [histone H3]-lysine4 N-trimethyltransferase MLL3: KMT2C; [histone H3]-lysine4 N-trimethyltransferase MLL5: KMT2E; [histone H3]-lysine9 N-trimethyltransferase SUV39H: SUV39H2; [histone H3]-lysine9 N-trimethyltransferase EHMT: EHMT1; [histone H3]-N6,N6-dimethyl-lysine9 N-methyltransferase: SETDB1 (104830529); [histone H3]-lysine4 N-trimethyltransferase SETD1: SETD1B; [histone H3]-lysine36 N-trimethyltransferase: SETD2; [histone H3]-lysine36 N-dimethyltransferase NSD2: NSD2; [histone H3]-lysine4 N-dimethyltransferase / [histone H3]-lysine27 N-dimethyltransferase: NSD3; [histone H3]-lysine4/36 N-trimethyltransferase SMYD: SMYD3, SMYD2, SMYD1; [histone H3]-lysine79 N-trimethyltransferase: DOT1L; [histone H3]-lysine27 N-trimethyltransferase EZH2: EZH2; [histone H3]-lysine9 N-trimethyltransferase PRDM2: PRDM2; [histone H3]-lysine36 N-dimethyltransferase NSD1: NSD1; [histone H3]-lysine27 N-trimethyltransferase EZH1: EZH1; [histone H3]-lysine9 N-trimethyltransferase SETDB2: SETDB2; calmodulin-lysine N-methyltransferase: CAMKMT.
Glutaminyl-tRNA <=> L-Glutamyl-tRNA(Gln). Glutaminyl-tRNA + L-Glutamate + Orthophosphate + ADP <=> L-Glutamyl-tRNA(Gln) + L-Glutamine + ATP + H2O (R03905, EC 6.3.5.7). Catalysed by aspartyl-tRNA(Asn)/glutamyl-tRNA(Gln) amidotransferase subunit A: QRSL1 (104835453); aspartyl-tRNA(Asn)/glutamyl-tRNA(Gln) amidotransferase subunit B: GATB (104827772); aspartyl-tRNA(Asn)/glutamyl-tRNA(Gln) amidotransferase subunit C: GATC (104836905).
Chondroitin <=> Dermatan (R04104, EC 5.1.3.19). Catalysed by chondroitin-glucuronate 5-epimerase: DSE (104835438), DSEL (104841574).
3-Hydroxyisovaleryl-CoA <=> 3-Methylcrotonyl-CoA. 3-Hydroxyisovaleryl-CoA <=> 3-Methylcrotonyl-CoA + H2O (R04137, EC 4.2.1.17). Catalysed by enoyl-CoA hydratase: ECHS1; enoyl-CoA hydratase / 3-hydroxyacyl-CoA dehydrogenase / 3,2-trans-enoyl-CoA isomerase: EHHADH; enoyl-CoA hydratase / long-chain 3-hydroxyacyl-CoA dehydrogenase: HADHA.
2-Acyl-1-alkyl-sn-glycero-3-phosphate <=> 1-Alkyl-2-acylglycerol. 2-Acyl-1-alkyl-sn-glycero-3-phosphate + H2O <=> 1-Alkyl-2-acylglycerol + Orthophosphate (R04162, EC 3.1.3.4). Catalysed by phospholipid phosphatase: PLPP2, PLPP1.
Globoside <=> alpha-D-Galactosyl-(1->4)-beta-D-galactosyl-(1->4)-beta-D-glucosyl-(1<->1)-ceramide. alpha-D-Galactosyl-(1->4)-beta-D-galactosyl-(1->4)-beta-D-glucosyl-(1<->1)-ceramide + N-Acetyl-D-galactosamine <=> Globoside + H2O (R04184, EC 3.2.1.52). Catalysed by hexosaminidase: HEXA, HEXB.
alpha-D-Galactosyl-(1->4)-beta-D-galactosyl-(1->4)-beta-D-glucosyl-(1<->1)-ceramide <=> Lactosylceramide. alpha-D-Galactosyl-(1->4)-beta-D-galactosyl-(1->4)-beta-D-glucosyl-(1<->1)-ceramide + H2O <=> D-Galactose + Lactosylceramide (R03618, EC 3.2.1.22). Catalysed by alpha-galactosidase: GLA.
(2S,3S)-3-Hydroxy-2-methylbutanoyl-CoA <=> 2-Methylacetoacetyl-CoA. (2S,3S)-3-Hydroxy-2-methylbutanoyl-CoA + NAD+ <=> 2-Methylacetoacetyl-CoA + NADH + H+ (R04203, EC 1.1.1.178, 1.1.1.35). Catalysed by 3-hydroxyacyl-CoA dehydrogenase: HADH; enoyl-CoA hydratase / 3-hydroxyacyl-CoA dehydrogenase / 3,2-trans-enoyl-CoA isomerase: EHHADH; 3-hydroxyacyl-CoA dehydrogenase / 3-hydroxy-2-methylbutyryl-CoA dehydrogenase: HSD17B10 (104834323).
(2S,3S)-3-Hydroxy-2-methylbutanoyl-CoA <=> 2-Methylbut-2-enoyl-CoA. (2S,3S)-3-Hydroxy-2-methylbutanoyl-CoA <=> 2-Methylbut-2-enoyl-CoA + H2O (R04204, EC 4.2.1.17). Catalysed by enoyl-CoA hydratase: ECHS1; enoyl-CoA hydratase / 3-hydroxyacyl-CoA dehydrogenase / 3,2-trans-enoyl-CoA isomerase: EHHADH; enoyl-CoA hydratase / long-chain 3-hydroxyacyl-CoA dehydrogenase: HADHA.
2-Methylbut-2-enoyl-CoA <=> (S)-2-Methylbutanoyl-CoA. (S)-2-Methylbutanoyl-CoA + Acceptor <=> 2-Methylbut-2-enoyl-CoA + Reduced acceptor (R03172, EC 1.3.8.1, 1.3.8.5, 1.3.8.7). Catalysed by butyryl-CoA dehydrogenase: ACADS; acyl-CoA dehydrogenase: ACADM; short-chain 2-methylacyl-CoA dehydrogenase: ACADSB.
2-Aminoethylphosphonate <=> CMP-2-aminoethylphosphonate. CTP + 2-Aminoethylphosphonate <=> Diphosphate + CMP-2-aminoethylphosphonate (R04247, EC 2.7.7.14). Catalysed by ethanolamine-phosphate cytidylyltransferase: PCYT2.
CMP-2-aminoethylphosphonate <=> Diacylglyceryl-2-aminoethylphosphonate. CMP-2-aminoethylphosphonate + 1,2-Diacyl-sn-glycerol <=> CMP + Diacylglyceryl-2-aminoethylphosphonate (R04920, EC 2.7.8.1). Catalysed by ethanolaminephosphotransferase: SELENOI, 104836043; choline/ethanolamine phosphotransferase: CEPT1.
trans-3-Hydroxy-L-proline <=> 1-Pyrroline-2-carboxylate. trans-3-Hydroxy-L-proline <=> 1-Pyrroline-2-carboxylate + H2O (R04374, EC 4.2.1.77). Catalysed by trans-L-3-hydroxyproline dehydratase: L3HYPDH (104842095).
O-1-Alk-1-enyl-2-acyl-sn-glycero-3-phosphoethanolamine <=> 1-Alkyl-2-acylglycerophosphoethanolamine. 1-Alkyl-2-acylglycerophosphoethanolamine + 2 Ferrocytochrome b5 + Oxygen + 2 H+ <=> O-1-Alk-1-enyl-2-acyl-sn-glycero-3-phosphoethanolamine + 2 Ferricytochrome b5 + 2 H2O (R04571, EC 1.14.19.77). Catalysed by plasmanylethanolamine desaturase: 104833211.
O-1-Alk-1-enyl-2-acyl-sn-glycero-3-phosphoethanolamine <=> 1-Alkenyl-2-acylglycerol. O-1-Alk-1-enyl-2-acyl-sn-glycero-3-phosphoethanolamine + CMP <=> 1-Alkenyl-2-acylglycerol + CDP-ethanolamine (R07384, EC 2.7.8.1). Catalysed by ethanolaminephosphotransferase: SELENOI, 104836043; choline/ethanolamine phosphotransferase: CEPT1.
O-1-Alk-1-enyl-2-acyl-sn-glycero-3-phosphoethanolamine <=> 2-Acyl-1-(1-alkenyl)-sn-glycero-3-phosphate. O-1-Alk-1-enyl-2-acyl-sn-glycero-3-phosphoethanolamine + H2O <=> 2-Acyl-1-(1-alkenyl)-sn-glycero-3-phosphate + Ethanolamine (R07385, EC 3.1.4.4). Catalysed by phospholipase D1/2: PLD1; phospholipase D3/4: PLD3, PLD4.
Phosphatidylinositol-3,4,5-trisphosphate <=> 1-Phosphatidyl-D-myo-inositol 4,5-bisphosphate. Phosphatidylinositol-3,4,5-trisphosphate + H2O <=> 1-Phosphatidyl-D-myo-inositol 4,5-bisphosphate + Orthophosphate (R04513, EC 3.1.3.67). Catalysed by phosphatidylinositol-3,4,5-trisphosphate 3-phosphatase and dual-specificity protein phosphatase PTEN: PTEN.
Phosphatidylinositol-3,4,5-trisphosphate <=> 1-Phosphatidyl-D-myo-inositol 4,5-bisphosphate. ATP + 1-Phosphatidyl-D-myo-inositol 4,5-bisphosphate <=> ADP + Phosphatidylinositol-3,4,5-trisphosphate (R04545, EC 2.7.1.153). Catalysed by phosphatidylinositol-4,5-bisphosphate 3-kinase catalytic subunit alpha/beta/delta: PIK3CB (104832206), PIK3CA (104835107), PIK3CD (104837915); phosphatidylinositol-4,5-bisphosphate 3-kinase catalytic subunit gamma: PIK3CG (104840150).
D-Galactosyl-N-acetyl-D-galactosaminyl-(N-acetylneuraminyl)-D-galactosyl-D-glucosylceramide <=> N-Acetyl-D-galactosaminyl-(N-acetylneuraminyl)-D-galactosyl-D-glucosylceramide. D-Galactosyl-N-acetyl-D-galactosaminyl-(N-acetylneuraminyl)-D-galactosyl-D-glucosylceramide + H2O <=> N-Acetyl-D-galactosaminyl-(N-acetylneuraminyl)-D-galactosyl-D-glucosylceramide + D-Galactose (R04633, EC 3.2.1.23). Catalysed by beta-galactosidase: GLB1.
N-Acetyl-D-galactosaminyl-(N-acetylneuraminyl)-D-galactosyl-D-glucosylceramide <=> GM3. N-Acetyl-D-galactosaminyl-(N-acetylneuraminyl)-D-galactosyl-D-glucosylceramide + H2O <=> GM3 + N-Acetyl-D-galactosamine (R04586, EC 3.2.1.52). Catalysed by hexosaminidase: HEXA, HEXB.
GM3 <=> Lactosylceramide. Lactosylceramide + N-Acetylneuraminate <=> GM3 + H2O (R03491, EC 3.2.1.18). Catalysed by sialidase-2/3/4: NEU4, NEU2, NEU3.
17alpha,21-Dihydroxy-5beta-pregnane-3,11,20-trione <=> Cortisone. 17alpha,21-Dihydroxy-5beta-pregnane-3,11,20-trione + NADP+ <=> Cortisone + NADPH + H+ (R02893, EC 1.3.1.3). Catalysed by 3-oxo-5-beta-steroid 4-dehydrogenase: AKR1D1.
Dihydrocortisol <=> Cortisol. Dihydrocortisol + NADP+ <=> Cortisol + NADPH + H+ (R02841, EC 1.3.1.3). Catalysed by 3-oxo-5-beta-steroid 4-dehydrogenase: AKR1D1.
21-Deoxycortisol <=> 11beta-Hydroxyprogesterone. 21-Deoxycortisol + [Oxidized NADPH---hemoprotein reductase] + H2O <=> 11beta-Hydroxyprogesterone + [Reduced NADPH---hemoprotein reductase] + Oxygen (R04852, EC 1.14.14.19). Catalysed by steroid 17alpha-monooxygenase / 17alpha-hydroxyprogesterone deacetylase: 104830098.
5-Hydroxyindoleacetaldehyde <=> 5-Hydroxyindoleacetate. 5-Hydroxyindoleacetaldehyde + NAD+ + H2O <=> 5-Hydroxyindoleacetate + H+ + NADH (R04903, EC 1.2.1.3). Catalysed by aldehyde dehydrogenase (NAD+): ALDH3A2, 104835780, ALDH2; aldehyde dehydrogenase family 9 member A1: ALDH9A1; aldehyde dehydrogenase family 7 member A1: ALDH7A1.
5-Hydroxyindoleacetaldehyde <=> 5-Hydroxyindoleacetate. 5-Hydroxyindoleacetaldehyde + Oxygen + H2O <=> 5-Hydroxyindoleacetate + Hydrogen peroxide (R04904, EC 1.2.3.1). Catalysed by aldehyde oxidase: AOX1, 104832748.
5-Hydroxykynurenamine <=> 4,6-Dihydroxyquinoline. 5-Hydroxykynurenamine + H2O + Oxygen <=> 4,6-Dihydroxyquinoline + Ammonia + Hydrogen peroxide + H2O (R04908, EC 1.4.3.4). Catalysed by monoamine oxidase: 104834194, 104834195.
5-Hydroxykynurenamine <=> 5-Hydroxykynurenine. 5-Hydroxykynurenamine + CO2 <=> 5-Hydroxykynurenine (R04909, EC 4.1.1.28). Catalysed by aromatic-L-amino-acid/L-tryptophan decarboxylase: DDC.
Se-Methyl-L-selenocysteine <=> Methaneselenol. Se-Methyl-L-selenocysteine + H2O <=> Pyruvate + Ammonia + Methaneselenol (R09366, EC 4.4.1.1, 4.4.1.13). Catalysed by kynurenine---oxoglutarate transaminase / cysteine-S-conjugate beta-lyase / glutamine---phenylpyruvate transaminase: KYAT1, KYAT3; cystathionine gamma-lyase: CTH.
L-Selenocystathionine <=> Selenohomocysteine. L-Selenocystathionine + H2O <=> Selenohomocysteine + Ammonia + Pyruvate (R04941, EC 4.4.1.13). Catalysed by kynurenine---oxoglutarate transaminase / cysteine-S-conjugate beta-lyase / glutamine---phenylpyruvate transaminase: KYAT1, KYAT3.
Selenohomocysteine <=> L-Selenomethionine. Selenohomocysteine + 5-Methyltetrahydropteroyltri-L-glutamate <=> L-Selenomethionine + Tetrahydropteroyltri-L-glutamate (R09365, EC 2.1.1.13). Catalysed by 5-methyltetrahydrofolate--homocysteine methyltransferase: MTR.
L-Selenomethionine <=> Methaneselenol. L-Selenomethionine + H2O <=> Methaneselenol + Ammonia + 2-Oxobutanoate (R04770, EC 4.4.1.1). Catalysed by cystathionine gamma-lyase: CTH.
L-Selenomethionine <=> Selenomethionyl-tRNA(Met). ATP + L-Selenomethionine + tRNA(Met) <=> AMP + Diphosphate + Selenomethionyl-tRNA(Met) (R04773, EC 6.1.1.10). Catalysed by methionyl-tRNA synthetase: MARS2 (104832799), MARS1 (104834318).
D-Urobilinogen <=> Bilirubin beta-diglucuronide. Bilirubin beta-diglucuronide + 2 H2O + 3 Reduced acceptor <=> D-Urobilinogen + 2 D-Glucuronate + 3 Acceptor (R04979, EC 3.2.1.31). Catalysed by beta-glucuronidase: GUSB.
GA1 <=> GA2. GA1 + H2O <=> GA2 + D-Galactose (R05112, EC 3.2.1.23). Catalysed by beta-galactosidase: GLB1.
GA2 <=> Lactosylceramide. GA2 + H2O <=> Lactosylceramide + N-Acetyl-D-galactosamine (R03492, EC 3.2.1.52). Catalysed by hexosaminidase: HEXA, HEXB.
trans-3-Chloroacrylic acid <=> trans-3-Chloroallyl aldehyde. trans-3-Chloroallyl aldehyde + H2O <=> trans-3-Chloroacrylic acid + 2 H+ (R05237, EC 1.2.1.3). Catalysed by aldehyde dehydrogenase (NAD+): ALDH3A2, 104835780, ALDH2.
trans-3-Chloroallyl aldehyde <=> trans-3-Chloro-2-propene-1-ol. trans-3-Chloro-2-propene-1-ol + NAD+ <=> trans-3-Chloroallyl aldehyde + NADH + H+ (R05233, EC 1.1.1.1). Catalysed by S-(hydroxymethyl)glutathione dehydrogenase / alcohol dehydrogenase: 104827789.
cis-3-Chloroacrylic acid <=> cis-3-Chloroallyl aldehyde. cis-3-Chloroallyl aldehyde + H2O <=> cis-3-Chloroacrylic acid + 2 H+ (R05238, EC 1.2.1.3). Catalysed by aldehyde dehydrogenase (NAD+): ALDH3A2, 104835780, ALDH2.
cis-3-Chloroallyl aldehyde <=> cis-3-Chloro-2-propene-1-ol. cis-3-Chloro-2-propene-1-ol + NAD+ <=> cis-3-Chloroallyl aldehyde + NADH + H+ (R05234, EC 1.1.1.1). Catalysed by S-(hydroxymethyl)glutathione dehydrogenase / alcohol dehydrogenase: 104827789.
Chloroacetic acid <=> Chloroacetaldehyde. Chloroacetaldehyde + NAD+ + H2O <=> Chloroacetic acid + NADH + H+ (R05286, EC 1.2.1.3). Catalysed by aldehyde dehydrogenase (NAD+): ALDH3A2, 104835780, ALDH2.
1-Phosphatidyl-1D-myo-inositol 3,5-bisphosphate <=> 1-Phosphatidyl-1D-myo-inositol 3-phosphate. ATP + 1-Phosphatidyl-1D-myo-inositol 3-phosphate <=> ADP + 1-Phosphatidyl-1D-myo-inositol 3,5-bisphosphate (R05802, EC 2.7.1.150). Catalysed by 1-phosphatidylinositol-3-phosphate 5-kinase: PIKFYVE (104830537).
Sialyl-Tn antigen <=> Tn antigen. CMP-N-acetylneuraminate + Tn antigen <=> CMP + Sialyl-Tn antigen (R05911, EC 2.4.3.3). Catalysed by alpha-N-acetylgalactosaminide alpha-2,6-sialyltransferase (sialyltransferase 7A): ST6GALNAC1.
GT1aalpha <=> GD1a. CMP-N-acetylneuraminate + GD1a <=> CMP + GT1aalpha (R05945). Catalysed by N-acetylgalactosaminide alpha-2,6-sialyltransferase (sialyltransferase 7F): ST6GALNAC6 (104833948).
GQ1balpha <=> GT1b. CMP-N-acetylneuraminate + GT1b <=> CMP + GQ1balpha (R05951). Catalysed by N-acetylgalactosaminide alpha-2,6-sialyltransferase (sialyltransferase 7F): ST6GALNAC6.

This pathway is Metabolic pathways - Haliaeetus leucocephalus (bald eagle).
KEGG pathway hle01100
